Pentose and glucuronate interconversions in [Ruminococcus] sp. Marseille-P328 & Blautia sp. 2789STDY5608844 & sp. 2789STDY5608844 (metagenomic species pangenome msp_0208)
Subsystem of Gut microbiome atlas model msp_0208, a genome-scale metabolic model of [Ruminococcus] sp. Marseille-P328 & Blautia sp. 2789STDY5608844 & sp. 2789STDY5608844 (metagenomic species pangenome msp_0208). It holds 20 reactions.
The model file names no subsystems; reactions are grouped by the subsystem or pathway that their identifiers have in BiGG, VMH, KEGG or MetaCyc, so a group may be only a fragment of its pathway.

1. 2,5-dioxopentanoate:NADP+ 5-oxidoreductase, EC 1.2.1.26
   H2O + NADP + 2,5-Dioxopentanoate -> NADPH + 2-Oxoglutarate + 2 H+  (cytosol)

2. UTP:alpha-D-glucose-1-phosphate uridylyltransferase, EC 2.7.7.9
   UTP + Glucose-1-phosphate <-> PPi + UDP-glucose  (cytosol)

3. UDPglucose:NAD+ oxidoreductase, EC 1.1.1.22
   H2O + 2 NAD + UDP-glucose -> 2 NADH + 3 H+ + UDPglucuronate  (cytosol)

4. D-xylose:NADP+ 1-oxidoreductase, EC 1.1.1.179
   NADP + Xylose <-> NADPH + H+ + D-Xylonolactone  (cytosol)

5. ATP:D-ribulose 5-phosphotransferase, EC 2.7.1.16, 2.7.1.47
   ATP + D-Ribulose -> ADP + D-Ribulose5-phosphate  (cytosol)

6. D-Altronate hydro-lyase, EC 4.2.1.7
   D-Altronate -> H2O + 2-keto-3-deoxygluconate  (cytosol)

7. ATP:D-xylulose 5-phosphotransferase, EC 2.7.1.17
   ATP + D-Lyxulose -> ADP + D-Xylulose5-phosphate  (cytosol)

8. L-ribulose-5-phosphate 4-epimerase, EC 5.1.3.4
   L-ribulose-5-phosphate <-> D-Xylulose5-phosphate  (cytosol)

9. L-Arabinose ketol-isomerase, EC 5.3.1.4
   L-Arabinose <-> L-Ribulose  (cytosol)

10. ATP:L-ribulose 5-phosphotransferase, EC 2.7.1.16
   ATP + L-Ribulose -> ADP + L-ribulose-5-phosphate  (cytosol)

11. ATP:L-rhamnulose 1-phosphotransferase, EC 2.7.1.5
   ATP + L-Lyxulose <-> ADP + L-Xylulose 1-phosphate  (cytosol)

12. L-Xylulose 1-phosphate lactaldehyde-lyase, EC 4.1.2.19
   L-Xylulose 1-phosphate -> Glycerone-phosphate + Glycolaldehyde  (cytosol)

13. Xylitol:NADP+ 4-oxidoreductase (L-xylulose-forming), EC 1.1.1.10
   NADPH + H+ + L-Lyxulose -> NADP + Xylitol  (cytosol)

14. D-Galacturonate ketol-isomerase, EC 5.3.1.12
   D-Galacturonate <-> D-Tagaturonate  (cytosol)

15. D-Altronate:NAD+ 3-oxidoreductase, EC 1.1.1.58
   NAD + D-Altronate <-> NADH + H+ + D-Tagaturonate  (cytosol)

16. D-Mannonate:NAD+ 5-oxidoreductase, EC 1.1.1.57
   NAD + D-Mannonate <-> NADH + H+ + D-Fructuronate  (cytosol)

17. D-Glucuronate ketol-isomerase, EC 5.3.1.12
   Glucuronate <-> D-Fructuronate  (cytosol)

18. CTP:D-ribitol-5-phosphate cytidylyltransferase, EC 2.7.7.40
   CTP + Ribitol 5-phosphate <-> PPi + CDP-ribitol  (cytosol)

19. D-mannonate hydro-lyase, EC 4.2.1.8
   D-Mannonate -> H2O + 2-keto-3-deoxygluconate  (cytosol)

20. beta-D-Glucuronoside glucuronosohydrolase, EC 3.2.1.31
   H2O + Glucuronide -> Alcohol + Glucuronate  (cytosol)